Terpenoid backbone biosynthesis in Ligilactobacillus aviarius
Subsystem of Lactobacillus aviarius strain UMNLAv11 (Tjmoutinho/Lactobacillus), a genome-scale metabolic model of Ligilactobacillus aviarius. It holds 9 reactions and 8 genes.
The model file names no subsystems; reactions are grouped by the subsystem or pathway that their identifiers have in BiGG, VMH, KEGG or MetaCyc, so a group may be only a fragment of its pathway.

1. ATP:(R)-mevalonate 5-phosphotransferase, EC 2.7.1.36
   ATP + Mevalonic acid <=> ADP + H+ + 5-phosphomevalonate  (cytosol)
   Genes: 1606__SBML_DOT;SBML_DOT__peg_._640 or 1606__SBML_DOT;SBML_DOT__peg_._1022

2. ATP:(R)-5-phosphomevalonate phosphotransferase, EC 2.7.4.2
   ATP + H+ + 5-phosphomevalonate <=> ADP + 5-diphosphomevalonate  (cytosol)
   Genes: 1606__SBML_DOT;SBML_DOT__peg_._638

3. ATP:(R)-5-diphosphomevalonate carboxy-lyase (adding ATP; isopentenyl-diphosphate-forming), EC 4.1.1.33
   ATP + 5-diphosphomevalonate => ADP + Phosphate + CO2 + Isopentenyldiphosphate  (cytosol)
   Genes: 1606__SBML_DOT;SBML_DOT__peg_._639

4. Isopentenyl-diphosphate delta3-delta2-isomerase, EC 5.3.3.2
   Isopentenyldiphosphate <=> DMAPP  (cytosol)
   Genes: 1606__SBML_DOT;SBML_DOT__peg_._637

5. Dimethylallyl-diphosphate:isopentenyl-diphosphate, EC 2.5.1.1
   Isopentenyldiphosphate + DMAPP => PPi + H+ + Geranyldiphosphate  (cytosol)
   Genes: 1606__SBML_DOT;SBML_DOT__peg_._612

6. Geranyl-diphosphate:isopentenyl-diphosphate geranyltrans-transferase, EC 2.5.1.10
   Isopentenyldiphosphate + Geranyldiphosphate => PPi + H+ + Farnesyldiphosphate  (cytosol)
   Genes: 1606__SBML_DOT;SBML_DOT__peg_._612 or 1606__SBML_DOT;SBML_DOT__peg_._612

7. Undecaprenyl diphosphate synthase, EC 2.5.1.31
   8 Isopentenyldiphosphate + Farnesyldiphosphate <=> 8 PPi + 8 H+ + Bactoprenyl diphosphate  (cytosol)
   Genes: 1606__SBML_DOT;SBML_DOT__peg_._1360

8. (2E,6E)-farnesyl-diphosphate:isopentenyl-diphosphate farnesyltranstransferase (adding 3 isopentenyl units), EC 2.5.1.83
   3 Isopentenyldiphosphate + Farnesyldiphosphate => 3 PPi + 3 H+ + all-trans-Hexaprenyl diphosphate  (cytosol)

9. (R)-Mevalonate:NAD+ oxidoreductase (CoA-acetylating), EC 1.1.1.88
   2 NAD + CoA + Mevalonic acid <=> 2 NADH + 2 H+ + HMG-CoA  (cytosol)
   Genes: 1606__SBML_DOT;SBML_DOT__peg_._98

Genes: 1606__SBML_DOT;SBML_DOT__peg_._637, 1606__SBML_DOT;SBML_DOT__peg_._639, 1606__SBML_DOT;SBML_DOT__peg_._640, 1606__SBML_DOT;SBML_DOT__peg_._1022, 1606__SBML_DOT;SBML_DOT__peg_._98, 1606__SBML_DOT;SBML_DOT__peg_._612, 1606__SBML_DOT;SBML_DOT__peg_._638, 1606__SBML_DOT;SBML_DOT__peg_._1360